AGORA2 Helicobacter pylori Hp P 4d: Drug metabolism
Organism: Helicobacter pylori Hp P 4d
4 reactions and 1 gene.
Reactions are grouped by the subsystem they have in other AGORA2 strains.

- Chloramphenicol + proton + Nicotinamide adenine dinucleotide phosphate - reduced <=> Water + Nicotinamide adenine dinucleotide phosphate + Nitrosochloramphenicol in the cytoplasm. Chloramphenicol Microbiota nitroreduction, encoded by 992103.3.864.peg.
- 4 proton [cytoplasm] + 0.5 O2 [cytoplasm] + Ubiquinol-8 [cytoplasm] => Water [cytoplasm] + 4 proton [periplasm] + Ubiquinone-8 [cytoplasm]. Cytochrome Cbb3 oxidase (Ubiquinol), periplasmatic, no gene assigned.
- Clonazepam + 3 proton + 3 Nicotinamide adenine dinucleotide phosphate - reduced <=> 7-Aminoclonazepam + 2 Water + 3 Nicotinamide adenine dinucleotide phosphate in the cytoplasm. Clonazepam Microbiota nitroreduction, encoded by 992103.3.864.peg.
- 3 proton + 3 Nicotinamide adenine dinucleotide phosphate - reduced + Nitrazepam, Benzalin, Neozepam <=> 7-Amino Nitrozepam + 2 Water + 3 Nicotinamide adenine dinucleotide phosphate in the cytoplasm. Nitrazepam Microbiota nitroreduction, encoded by 992103.3.864.peg.